The Consensus Genome-Scale Metabolic Model of Yeast (hongzhonglu/digital_cell_course): tRNA metabolism
Organism: Saccharomyces cerevisiae S288C
24 reactions and 25 genes.

1. alanyl-tRNA synthetase (r_0157), EC 6.1.1.7
   ATP + L-alanine + tRNA(Ala) → Ala-tRNA(Ala) + AMP + diphosphate  (cytoplasm)
   Genes: ALA1 [YOR335C]
   Evidence: PMID 7761427

2. arginyl-tRNA synthetase (r_0209), EC 6.1.1.19
   ATP + L-arginine + tRNA(Arg) → AMP + Arg-tRNA(Arg) + diphosphate  (cytoplasm)
   Genes: YDR341C

3. Asparaginyl-tRNA synthetase (r_0212), EC 6.1.1.22
   ATP + L-asparagine + tRNA(Asn) → AMP + Asn-tRNA(Asn) + diphosphate  (cytoplasm)
   Genes: DED81 [YHR019C]
   Evidence: PMID 9605503

4. Aspartyl-tRNA synthetase (r_0220), EC 6.1.1.12
   ATP + L-aspartate + tRNA(Asp) → AMP + Asp-tRNA(Asp) + diphosphate  (cytoplasm)
   Genes: DPS1 [YLL018C]
   Evidence: PMID 3902099

5. cysteinyl-tRNA synthetase (r_0313), EC 6.1.1.16
   ATP + L-cysteine + tRNA(Cys) → AMP + Cys-tRNA(Cys) + diphosphate  (cytoplasm)
   Genes: CRS1 [YNL247W]
   Evidence: PMID 9523015

6. glutaminyl-tRNA synthetase (r_0478), EC 6.1.1.18
   ATP + L-glutamine + tRNA(Gln) → AMP + diphosphate + Gln-tRNA(Gln)  (cytoplasm)
   Genes: GLN4 [YOR168W]
   Evidence: PMID 2991203

7. glutamyl-tRNA synthetase (r_0479), EC 6.1.1.17
   ATP + L-glutamate + tRNA(Glu) → AMP + diphosphate + Glu-tRNA(Glu)  (cytoplasm)
   Genes: GUS1 [YGL245W]

8. glycyl-tRNA synthetase (r_0512), EC 6.1.1.14
   ATP + L-glycine + tRNA(Gly) → AMP + diphosphate + Gly-tRNA(Gly)  (cytoplasm)
   Genes: GRS1 [YBR121C] or GRS2 [YPR081C]
   Evidence: PMID 10874035

9. histidyl-tRNA synthetase (r_0539), EC 6.1.1.21
   ATP + L-histidine + tRNA(His) → AMP + diphosphate + His-tRNA(His)  (cytoplasm)
   Genes: HTS1 [YPR033C]
   Evidence: PMID 1459448

10. histidyl-tRNA synthetase (r_0540), EC 6.1.1.21
   ATP + L-histidine + tRNA(His) → AMP + diphosphate + His-tRNA(His)  (mitochondrion)
   Genes: HTS1 [YPR033C]
   Evidence: PMID 1459448

11. isoleucyl-tRNA synthetase (r_0665), EC 6.1.1.5
   ATP + L-isoleucine + tRNA(Ile) → AMP + diphosphate + Ile-tRNA(Ile)  (cytoplasm)
   Genes: ILS1 [YBL076C]
   Evidence: PMID 7619074

12. leucyl-tRNA synthetase (r_0701), EC 6.1.1.4
   ATP + L-leucine + tRNA(Leu) → AMP + diphosphate + Leu-tRNA(Leu)  (cytoplasm)
   Genes: CDC60 [YPL160W]
   Evidence: PMID 9742237

13. lysyl-tRNA synthetase (r_0711), EC 6.1.1.6
   ATP + L-lysine + tRNA(Lys) → AMP + diphosphate + Lys-tRNA(Lys)  (cytoplasm)
   Genes: KRS1 [YDR037W]
   Evidence: PMID 2903861

14. lysyl-tRNA synthetase (r_0712), EC 6.1.1.6
   ATP + L-lysine + tRNA(Lys) → AMP + diphosphate + Lys-tRNA(Lys)  (mitochondrion)
   Genes: MSK1 [YNL073W]
   Evidence: PMID 2016746

15. methionyl-tRNA synthetase (r_0729), EC 6.1.1.10
   ATP + L-methionine + tRNA(Met) → AMP + diphosphate + Met-tRNA(Met)  (cytoplasm)
   Genes: MES1 [YGR264C]
   Evidence: PMID 6304034

16. methionyl-tRNA synthetase (r_0730), EC 6.1.1.10
   ATP + L-methionine + tRNA(Met) → AMP + diphosphate + Met-tRNA(Met)  (mitochondrion)
   Genes: MSM1 [YGR171C]
   Evidence: PMID 2645139

17. phenylalanyl-tRNA synthetase (r_0852), EC 6.1.1.20
   ATP + L-phenylalanine + tRNA(Phe) → AMP + diphosphate + Phe-tRNA(Phe)  (cytoplasm)
   Genes: FRS2 [YFL022C] and FRS1 [YLR060W]
   Evidence: PMID 3049607

18. prolyl-tRNA synthetase (r_0941), EC 6.1.1.15
   ATP + L-proline + tRNA(Pro) → AMP + diphosphate + Pro-tRNA(Pro)  (cytoplasm)
   Genes: YHR020W
   Note: model.S(601,719) curated (PR #222)

19. seryl-tRNA synthetase (r_0995), EC 6.1.1.11
   ATP + L-serine + tRNA(Ser) → AMP + diphosphate + Ser-tRNA(Ser)  (cytoplasm)
   Genes: SES1 [YDR023W] or DIA4 [YHR011W]
   Evidence: PMID 3031581

20. threonyl-tRNA synthetase (r_1042), EC 6.1.1.3
   ATP + L-threonine + tRNA(Thr) → AMP + diphosphate + Thr-tRNA(Thr)  (cytoplasm)
   Genes: THS1 [YIL078W]
   Evidence: PMID 2995918

21. tryptophanyl-tRNA synthetase (r_1057), EC 6.1.1.2
   ATP + L-tryptophan + tRNA(Trp) → AMP + diphosphate + Trp-tRNA(Trp)  (cytoplasm)
   Genes: WRS1 [YOL097C]
   Evidence: PMID 9046085

22. tyrosyl-tRNA synthetase (r_1066), EC 6.1.1.1
   ATP + L-tyrosine + tRNA(Tyr) → AMP + diphosphate + Tyr-tRNA(Tyr)  (cytoplasm)
   Genes: TYS1 [YGR185C]
   Evidence: PMID 8509419

23. valyl-tRNA synthetase (r_1089), EC 6.1.1.9
   ATP + L-valine + tRNA(Val) → AMP + diphosphate + Val-tRNA(Val)  (cytoplasm)
   Genes: VAS1 [YGR094W]
   Evidence: PMID 3294828

24. valyl-tRNA synthetase (r_1090), EC 6.1.1.9
   ATP + L-valine + tRNA(Val) → AMP + diphosphate + Val-tRNA(Val)  (mitochondrion)
   Genes: VAS1 [YGR094W]
   Evidence: PMID 3294828